Cardiolipin Biosynthesis CL(i-13:0/a-13:0/i-24:0/i-19:0) (SMP0055581, PW056498)

Organism: Homo sapiens
Category: Disease

Description:
Cardiolipin (CL) is an important component of the inner mitochondrial membrane where it constitutes about 20% of the total lipid composition. It is essential for the optimal function of numerous enzymes that are involved in mitochondrial energy metabolism. (Wikipedia) Cardiolipin biosynthesis occurs mainly in the mitochondria, but there also exists an alternative synthesis route for CDP-diacylglycerol that takes place in the endoplasmic reticulum. This second route may supplement this pathway. All membrane-localized enzymes are coloured dark green in the image. First, dihydroxyacetone phosphate (or glycerone phosphate) from glycolysis is used by the cytosolic enzyme glycerol-3-phosphate dehydrogenase [NAD(+)] to synthesize sn-glycerol 3-phosphate. Second, the mitochondrial outer membrane enzyme glycerol-3-phosphate acyltransferase esterifies an acyl-group to the sn-1 position of sn-glycerol 3-phosphate to form 1-acyl-sn-glycerol 3-phosphate (lysophosphatidic acid or LPA). Third, the enzyme 1-acyl-sn-glycerol-3-phosphate acyltransferase converts LPA into phosphatidic acid (PA or 1,2-diacyl-sn-glycerol 3-phosphate) by esterifying an acyl-group to the sn-2 position of the glycerol backbone. PA is then transferred to the inner mitochondrial membrane to continue cardiolipin synthesis. Fourth, magnesium-dependent phosphatidate cytidylyltransferase catalyzes the conversion of PA into CDP-diacylglycerol. Fifth, CDP-diacylglycerol--glycerol-3-phosphate 3-phosphatidyltransferase synthesizes phosphatidylglycerophosphate (PGP). Sixth, phosphatidylglycerophosphatase and protein-tyrosine phosphatase dephosphorylates PGP to form phosphatidylglycerol (PG). Last, cardiolipin synthase catalyzes the synthesis of cardiolipin by transferring a phosphatidyl group from a second CDP-diacylglycerol to PG. It requires a divalent metal cation cofactor. Newly synthesized cardiolipins undergo remodeling, a process carried out by the enzyme tafazzin. A mutated tafazzin gene disrupts this post-synthetic remodeling and causes Barth syndrome (BTHS), an X-linked human disease (PMID: 16973164). BTHS patients seem to lack acyl specificity and consequently, many potential cardiolipin species can exist (PMID: 16226238).

Proteins:
Phosphatidate cytidylyltransferase 2 (CDS2, O95674); Cardiolipin synthase (CRLS1, Q9UJA2); CDP-diacylglycerol--glycerol-3-phosphate 3-phosphatidyltransferase, mitochondrial (PGS1, Q32NB8); Glycerol-3-phosphate acyltransferase 1, mitochondrial (GPAM, Q9HCL2); Glycerol-3-phosphate dehydrogenase [NAD(+)], cytoplasmic (GPD1, P21695); Phosphatidylglycerophosphatase and protein-tyrosine phosphatase 1 (PTPMT1, Q8WUK0); 1-acyl-sn-glycerol-3-phosphate acyltransferase epsilon (AGPAT5, Q9NUQ2)

Metabolites:
Anteisotridecanoyl-CoA; CDP-DG(i-13:0/a-13:0); CDP-DG(i-24:0/i-19:0); CL(i-13:0/a-13:0/i-24:0/i-19:0); Coenzyme A; Cytidine monophosphate; Cytidine triphosphate; Dihydroxyacetone phosphate; Glycerol 3-phosphate; Hydrogen Ion; Isotridecanoyl-CoA; LPA(i-13:0/0:0); NAD; NADH; PA(i-13:0/a-13:0); PG(i-13:0/a-13:0); PGP(i-13:0/a-13:0); Phosphate; Pyrophosphate; Water

Reactions:
1. NADH + Dihydroxyacetone phosphate + Hydrogen Ion => NAD + Glycerol 3-phosphate; enzyme: Glycerol-3-phosphate dehydrogenase [NAD(+)], cytoplasmic (GPD1)
2. Isotridecanoyl-CoA + Glycerol 3-phosphate => Coenzyme A + LPA(i-13:0/0:0); enzyme: Glycerol-3-phosphate acyltransferase 1, mitochondrial (GPAM)
3. Anteisotridecanoyl-CoA + LPA(i-13:0/0:0) => Coenzyme A + PA(i-13:0/a-13:0); enzyme: 1-acyl-sn-glycerol-3-phosphate acyltransferase epsilon (AGPAT5)
4. Cytidine triphosphate + PA(i-13:0/a-13:0) => CDP-DG(i-13:0/a-13:0) + Pyrophosphate; enzyme: Phosphatidate cytidylyltransferase 2 (CDS2); EC 2.7.7.41
5. CDP-DG(i-13:0/a-13:0) + Glycerol 3-phosphate => Cytidine monophosphate + PGP(i-13:0/a-13:0); enzyme: CDP-diacylglycerol--glycerol-3-phosphate 3-phosphatidyltransferase, mitochondrial (PGS1); EC 2.7.8.5
6. PGP(i-13:0/a-13:0) + Water => PG(i-13:0/a-13:0) + Phosphate; enzyme: Phosphatidylglycerophosphatase and protein-tyrosine phosphatase 1 (PTPMT1)
7. CDP-DG(i-24:0/i-19:0) + PG(i-13:0/a-13:0) => CL(i-13:0/a-13:0/i-24:0/i-19:0) + Cytidine monophosphate; enzyme: Cardiolipin synthase (CRLS1)

Linked pathways:
Glycolysis via Dihydroxyacetone phosphate

References:
PMID 16678169, PMID 21173190, PMID 22409430, PMID 18238778, PMID 16460752, PMID 24549054, PMID 7772607, PMID 14702039, PMID 17974005